One subsystem of AGORA2 Bacillus cereus BAG2O 1, a genome-scale metabolic model of Bacillus cereus BAG2O 1, version 2.01: 4 reactions and 8 genes.

- D-Glycero-D-manno-heptose 1,7-bisphosphate + H2O => D-Glycero-D-manno-heptose 1-phosphate + phosphate in the cytosol. D-glycero-D-manno-heptose 1,7-bisphosphate phosphatase (EC 3.1.3.82, 3.1.3.83), encoded by ICO_RS10260. MetaNetX MNXR2786.
- ADP-L-glycero-D-manno-heptose + glucosyl-glucosyl-galactosyl-glucosyl-inner core oligosaccharide lipid A => ADP + core oligosaccharide lipid A + H+ in the cytosol. heptosyltransferase IV (LPS core synthesis) (EC 2.4.1.56), encoded by ICO_RS29265 or ICO_RS29245. MetaNetX MNXR83109.
- CTP + 3-Deoxy-D-manno-2-octulosonate => CMP-3-deoxy-D-manno-octulosonate + Diphosphate in the cytosol. 3-deoxy-manno-octulosonate cytidylyltransferase (EC 2.7.7.38), encoded by ICO_RS29405 or (WP_016080532.1 or ICO_RS18145). MetaNetX MNXR69298.
- dTDP-4-dehydro-6-deoxy-L-mannose(2-) + H+ + NADPH <=> dTDP-L-rhamnose + NADP+ in the cytosol. dTDP-4-dehydrorhamnose reductase, reversible (EC 1.1.1.133), encoded by (ICO_RS30315 or ICO_RS05480) or (ICO_RS05480 or ICO_RS30315). MetaNetX MNXR69950.

Genes: ICO_RS10260, ICO_RS29265, ICO_RS29245, ICO_RS29405, WP_016080532.1, ICO_RS18145, ICO_RS30315, ICO_RS05480

Subsystem: Lipopolysaccharide biosynthesis